Lipopolysaccharide biosynthesis in [Eubacterium] sp. CAG:581 (metagenomic species pangenome msp_0529)
Subsystem of Gut microbiome atlas model msp_0529, a genome-scale metabolic model of [Eubacterium] sp. CAG:581 (metagenomic species pangenome msp_0529). It holds 6 reactions.
The model file names no subsystems; reactions are grouped by the subsystem or pathway that their identifiers have in BiGG, VMH, KEGG or MetaCyc, so a group may be only a fragment of its pathway.

- H2O + Phosphoenolpyruvate + D-Arabinose5-phosphate → Phosphate + H+ + 3-Deoxy-D-manno-octulosonate8-phosphate in the cytosol. 2-Dehydro-3-deoxy-D-octonate-8-phosphate (EC 2.5.1.55, 4.1.2.16), no gene assigned.
- H2O + 3-Deoxy-D-manno-octulosonate8-phosphate → Phosphate + H+ + KDO in the cytosol. 3-Deoxy-D-manno-octulosonate-8-phosphate 8-phosphohydrolase (EC 3.1.3.45), no gene assigned.
- CTP + KDO → PPi + CMP-KDO in the cytosol. CTP:3-deoxy-D-manno-octulosonate cytidylyltransferase (EC 2.7.7.38), no gene assigned.
- H2O + UDP-3-O-(beta-hydroxymyristoyl)-N-acetylglucosamine → Acetate + UDP-3-O-(beta-hydroxymyristoyl)-D-glucosamine in the cytosol. UDP-3-O-acetylglucosamine deacetylase (EC 3.5.1.-), no gene assigned.
- H2O + D-Glycero-D-manno-heptose1-7-bisphosphate → Phosphate + H+ + D-Glycero-D-manno-heptose1-phosphate in the cytosol. D-glycero-D-manno-heptose 1,7-bisphosphate phosphatase (EC 3.1.-.-), no gene assigned.
- kdo2-lipid iva + Dodecanoyl-ACP → Lauroyl-KDO2-lipid IV(A) + ACP in the cytosol. Endotoxin Synthesis (lauroyl transferase) (EC 2.3.1.-), no gene assigned.